ecKmarx (ecModels, model): Arachidonic acid metabolism
Organism: an organism that the file does not name
8 reactions and 4 genes.

1. (5Z,13E)-(15S)-9alpha,11alpha,15-trihydroxyprosta-5,13-dienoate:NADP+ 9-oxidoreductase;, EC 1.1.1.184, 1.1.1.189
   NADP(+) + prostaglandin F2alpha => H+ + NADPH + prostaglandin E2  (cytoplasm)
   Genes: SOU1 [KLMA_10783]

2. (5Z,13E)-(15S)-9alpha,11alpha,15-trihydroxyprosta-5,13-dienoate:NADP+ 9-oxidoreductase;, EC 1.1.1.184, 1.1.1.189
   NADP(+) + prostaglandin F2alpha => H+ + NADPH + prostaglandin E2  (mitochondrion)
   Genes: SOU1 [KLMA_10783]

3. Glutathione: 15-HPETE oxidoreductase, EC 1.11.1.9
   15(S)-HPETE + 2 glutathione => (15S)-15-hydroxy-5,8,11-cis-13-trans-eicosatetraenoate + glutathione disulfide + H2O  (cytoplasm)
   Genes: GPX2 [KLMA_10673] or HYR1 [KLMA_20407]

4. Glutathione: 5-HPETE oxidoreductase, EC 1.11.1.9
   5(S)-HPETE + 2 glutathione => 5(S)-HETE + glutathione disulfide + H2O  (cytoplasm)
   Genes: GPX2 [KLMA_10673] or HYR1 [KLMA_20407]

5. (7E,9E,11Z,14Z)-(5S,6S)-5,6-Epoxyicosa-7,9,11,14-tetraenoate hydrolase (No1)
   H2O + leukotriene A4 + 1.382e-05 prot_W0TGH6 => leukotriene B4  (cytoplasm)
   Genes: KLMA_80149

6. (7E,9E,11Z,14Z)-(5S,6S)-5,6-Epoxyicosa-7,9,11,14-tetraenoate hydrolase (reversible) (No1)
   leukotriene B4 + 5.3419e-05 prot_W0TGH6 => H2O + leukotriene A4  (cytoplasm)
   Genes: KLMA_80149

7. (7E,9E,11Z,14Z)-(5S,6S)-5,6-Epoxyicosa-7,9,11,14-tetraenoate hydrolase (No1)
   H2O [mitochondrion] + leukotriene A4 [mitochondrion] + 1.382e-05 prot_W0TGH6 [cytoplasm] => leukotriene B4 [mitochondrion]
   Genes: KLMA_80149

8. (7E,9E,11Z,14Z)-(5S,6S)-5,6-Epoxyicosa-7,9,11,14-tetraenoate hydrolase (reversible) (No1)
   leukotriene B4 [mitochondrion] + 5.3419e-05 prot_W0TGH6 [cytoplasm] => H2O [mitochondrion] + leukotriene A4 [mitochondrion]
   Genes: KLMA_80149